One subsystem of KBase model GCF_000283575.1, a genome-scale metabolic model of Oscillibacter valericigenes Sjm18-20: 13 reactions and 22 genes.
The model file names no subsystems; reactions are grouped by the subsystem or pathway that their identifiers have in BiGG, VMH, KEGG or MetaCyc, so a group may be only a fragment of its pathway.

- NAD + Phosphate + Glyceraldehyde3-phosphate ⇌ NADH + H+ + 1,3-Bisphospho-D-glycerate in the cytosol. D-Glyceraldehyde-3-phosphate:NAD+ oxidoreductase(phosphorylating) (EC 1.2.1.12, 1.2.1.59), encoded by OBV_RS17160 and OBV_RS01090. KEGG R01061.
- ATP + 3-Phosphoglycerate ⇌ ADP + 1,3-Bisphospho-D-glycerate in the cytosol. ATP:3-phospho-D-glycerate 1-phosphotransferase (EC 2.7.2.3), encoded by OBV_RS01380. KEGG R01512.
- NAD + L-Lactate ⇌ NADH + Pyruvate + H+ in the cytosol. (S)-Lactate:NAD+ oxidoreductase (EC 1.1.1.27), encoded by OBV_RS15580 and OBV_RS15490 and OBV_RS06305. KEGG R00703.
- ATP + Pyruvate ⇌ ADP + Phosphoenolpyruvate + H+ in the cytosol. ATP:pyruvate 2-O-phosphotransferase (EC 2.7.1.40), encoded by OBV_RS12940. KEGG R00200.
- Glyceraldehyde3-phosphate ⇌ Glycerone-phosphate in the cytosol. D-glyceraldehyde-3-phosphate aldose-ketose-isomerase (EC 5.3.1.1), encoded by OBV_RS01385. KEGG R01015.
- ADPglucose + glycogen(n-1) ⇌ ADP + Glycogen in the cytosol. glycogen synthase (ADPGlc) (EC 2.4.1.21), encoded by OBV_RS16575.
- Acetyl-CoA + Dihydrolipoamide ⇌ CoA + S-Acetyldihydrolipoamide in the cytosol. acetyl-CoA:enzyme N6-(dihydrolipoyl)lysine S-acetyltransferase (EC 2.3.1.12), encoded by OBV_RS09895 or OBV_RS12480. KEGG R02569.
- 2-Phospho-D-glycerate ⇌ 3-Phosphoglycerate in the cytosol. 2-Phospho-D-glycerate 2,3-phosphomutase (EC 5.4.2.1, 5.4.2.11, 5.4.2.12), encoded by OBV_RS06885 or OBV_RS01390. KEGG R01518.
- NAD + Ethanol ⇌ NADH + H+ + Acetaldehyde in the cytosol. Ethanol:NAD+ oxidoreductase (EC 1.1.1.1, 1.1.1.71), encoded by OBV_RS07330 and OBV_RS01770 and OBV_RS08045 and OBV_RS07620 and OBV_RS16325 and OBV_RS15895. KEGG R00754.
- D-glucose-6-phosphate ⇌ beta-D-Glucose 6-phosphate in the cytosol. alpha-D-Glucose 6-phosphate ketol-isomerase (EC 5.1.3.15, 5.3.1.9), encoded by OBV_RS01280. KEGG R02739.
- beta-D-Glucose 6-phosphate ⇌ D-fructose-6-phosphate in the cytosol. beta-D-Glucose 6-phosphate ketol-isomerase (EC 5.3.1.9), encoded by OBV_RS01280. KEGG R03321.
- ATP + beta-D-Glucose ⇌ ADP + H+ + beta-D-Glucose 6-phosphate in the cytosol. ATP:beta-D-glucose 6-phosphotransferase (EC 2.7.1.1, 2.7.1.2), encoded by OBV_RS09620. KEGG R01600.
- D-Glucose ⇌ beta-D-Glucose in the cytosol. D-glucose 1-epimerase (EC 5.1.3.3), encoded by OBV_RS05025. KEGG R01602.

Subsystem: Glycolysis / Gluconeogenesis